One subsystem of EMBL GEMs Clostridium clariflavum DSM 19732, a genome-scale metabolic model of Clostridium clariflavum DSM 19732: 5 reactions and 3 genes.
The model file names no subsystems; reactions are grouped by the subsystem or pathway that their identifiers have in BiGG, VMH, KEGG or MetaCyc, so a group may be only a fragment of its pathway.

- ATP [cytosol] + H2O [cytosol] + Calcium [extracellular space] => ADP [cytosol] + Calcium [cytosol] + H+ [cytosol] + Phosphate [cytosol]. Calcium transport via ABC system (EC 3.6.3.8), encoded by WP_014253976.1.
- L-Lactate + Ubiquinone-8 => Pyruvate + Ubiquinol-8 in the cytosol. L-Lactate dehydrogenase (ubiquinone) (EC 1.1.2.3), encoded by WP_014254216.1.
- H+ + NADPH + Oxidized thioredoxin => NADP+ + Reduced thioredoxin in the cytosol. Thioredoxin reductase (NADPH) (EC 1.8.1.9), encoded by WP_014253946.1.
- L-Lactate + Menaquinone 8 => Menaquinol 8 + Pyruvate in the cytosol. L-Lactate dehydrogenase (menaquinone) (EC 1.1.2.3), encoded by WP_014254216.1.
- 2 H+ [cytosol] + Menaquinol 8 [cytosol] + Nitrate [cytosol] => H2O [cytosol] + Menaquinone 8 [cytosol] + Nitrite [cytosol] + 2 H+ [extracellular space]. Nitrate reductase (Menaquinol-8), no gene assigned.

Genes: WP_014253976.1, WP_014254216.1, WP_014253946.1

Subsystem: Oxidative Phosphorylation